Fatty Acid Metabolism in an organism or community that the file does not name
Subsystem of SRR9205843.asm1 (Gibbons-Lab/2021_microbiome_course_data), a genome-scale metabolic model of an organism or community that the file does not name. It holds 37 reactions and 13 genes.
The model file names no subsystems; reactions are grouped by the subsystem or pathway that their identifiers have in BiGG, VMH, KEGG or MetaCyc, so a group may be only a fragment of its pathway.

1. 3 hydroxyacyl CoA dehydratase  3 hydroxy  4Z  decenyl CoA (ECOAH38)
   3 Hydroxy 4Z decenoyl CoA <-> 2 trans 4 cis decadienoyl CoA + H2O  (cytosol)
   Genes: k141_234_53

2. Linoleoyl-CoA hydrolase (18:2(9Z,12Z)) (FACOAE1829Z12Z), EC 3.1.2.2
   H2O + Linoleic coenzyme A -> CoA + H+ + Linoleic acid (all cis C18:2) n-6  (cytosol)

3. Fatty acid  CoA ligase  tetradecenoate (FACOAL141), EC 6.2.1.3
   ATP + CoA + Tetradecenoate (n-C14:1) -> AMP + Diphosphate + Tetradecenoyl-CoA (n-C14:1CoA)  (cytosol)
   Genes: k141_169_171 or k141_177_175 or k141_18_289 or k141_18_366 or k141_201_19 or k141_78_6

4. Fatty acid  CoA ligase  hexanoate (FACOAL60i)
   ATP + CoA + Hexanoate (n-C6:0) -> AMP + Hexanoyl-CoA (n-C6:0CoA) + Diphosphate  (cytosol)
   Genes: k141_18_366

5. Fatty acid  CoA ligase  heptanoate transport via vectoral Co A coupling (FACOAL70t2pp)
   ATP [cytosol] + CoA [cytosol] + H+ [periplasm] + Heptanoate [periplasm] -> AMP [cytosol] + H+ [cytosol] + Heptanoyl-COA [cytosol] + Diphosphate [cytosol]
   Genes: k141_177_406 or k141_18_366

6. Acyl CoA dehydrogenase  heptanoyl CoA (ACOAD10f)
   FAD + Heptanoyl-COA + 2 H+ <-> FADH2 + Hep 2 enoyl CoA  (cytosol)

7. Fatty acid CoA thioesterase  heptanoate (FACOAE70)
   H2O + Heptanoyl-COA -> CoA + H+ + Heptanoate  (cytosol)

8. Acyl-CoA synthetase (7:0) (FACOAL_70_c)
   ATP + CoA + Heptanoate -> AMP + Heptanoyl-COA + Diphosphate  (cytosol)
   Genes: k141_177_175 or k141_18_366

9. Fatty acid  CoA ligase  Phenyl decanoate transport via vectoral Co A coupling (FACOALP100t2pp)
   ATP [cytosol] + CoA [cytosol] + H+ [periplasm] + 10 Phenyldecanoic acid [periplasm] -> AMP [cytosol] + H+ [cytosol] + Phenyl Decanoyl CoA Phe C100CoA [cytosol] + Diphosphate [cytosol]
   Genes: k141_177_406 or k141_18_366

10. Acyl CoA dehydrogenase  Phenyldecanoyl CoA (ACOAD12f)
   FAD + Phenyl Decanoyl CoA Phe C100CoA + 2 H+ <-> FADH2 + Phenyl deca 2 enoyl CoA  (cytosol)
   Genes: k141_139_24

11. Fatty acid  CoA ligase  Phenyl pentanoate transport via vectoral Co A coupling (FACOALP50t2pp)
   ATP [cytosol] + CoA [cytosol] + H+ [periplasm] + 5 phenylvaleric acid [periplasm] -> AMP [cytosol] + H+ [cytosol] + Diphosphate [cytosol] + Phenyl Pentanoyl CoA Phe C50CoA [cytosol]
   Genes: k141_177_406 or k141_18_366

12. Acyl CoA dehydrogenase  Phenylpentanoyl CoA (ACOAD17f)
   FAD + Phenyl Pentanoyl CoA Phe C50CoA + 2 H+ <-> FADH2 + Phenyl pent 2 enoyl CoA  (cytosol)
   Genes: k141_139_24

13. Fatty acid  CoA ligase  Phenyl hexanoate transport via vectoral Co A coupling (FACOALP60t2pp)
   ATP [cytosol] + CoA [cytosol] + H+ [periplasm] + 6 Phenylhexanoic acid [periplasm] -> AMP [cytosol] + H+ [cytosol] + Phenyl Hexanoyl CoA Phe C160CoA [cytosol] + Diphosphate [cytosol]
   Genes: k141_177_406 or k141_18_366

14. Acyl CoA dehydrogenase  Phenylhexanoyl CoA (ACOAD16f)
   FAD + Phenyl Hexanoyl CoA Phe C160CoA + 2 H+ <-> FADH2 + Phenyl hexa 2 enoyl CoA  (cytosol)
   Genes: k141_139_24

15. Fatty acid  CoA ligase  Phenyl heptanoate transport via vectoral Co A coupling (FACOALP70t2pp)
   ATP [cytosol] + CoA [cytosol] + H+ [periplasm] + 7 Phenylheptanoic acid [periplasm] -> AMP [cytosol] + H+ [cytosol] + Phenyl Heptanoyl CoA Phe C70CoA [cytosol] + Diphosphate [cytosol]
   Genes: k141_177_406 or k141_18_366

16. Acyl CoA dehydrogenase  Phenylheptanoyl CoA (ACOAD15f)
   FAD + Phenyl Heptanoyl CoA Phe C70CoA + 2 H+ <-> FADH2 + Phenyl hepta 2 enoyl CoA  (cytosol)
   Genes: k141_139_24

17. Fatty acid  CoA ligase  Phenyl octanoate transport via vectoral Co A coupling (FACOALP80t2pp)
   ATP [cytosol] + CoA [cytosol] + H+ [periplasm] + 8 Phenyloctanoic acid [periplasm] -> AMP [cytosol] + H+ [cytosol] + Phenyl Octanoyl CoA Phe C80CoA [cytosol] + Diphosphate [cytosol]
   Genes: k141_177_406 or k141_18_366

18. Acyl CoA dehydrogenase  Phenyloctanoyl CoA (ACOAD14f)
   FAD + Phenyl Octanoyl CoA Phe C80CoA + 2 H+ <-> FADH2 + Phenyl octa 2 enoyl CoA  (cytosol)
   Genes: k141_139_24

19. Fatty acid  CoA ligase  Phenyl nonanoate transport via vectoral Co A coupling (FACOALP90t2pp)
   ATP [cytosol] + CoA [cytosol] + H+ [periplasm] + 9 Phenylnonanoic acid [periplasm] -> AMP [cytosol] + H+ [cytosol] + Phenyl nonanoyl CoA Phe C90CoA [cytosol] + Diphosphate [cytosol]
   Genes: k141_177_406 or k141_18_366

20. Acyl CoA dehydrogenase  Phenylnonanoyl CoA (ACOAD13f)
   FAD + Phenyl nonanoyl CoA Phe C90CoA + 2 H+ <-> FADH2 + Phenyl nona 2 enoyl CoA  (cytosol)
   Genes: k141_139_24

21. 3 hydroxyacyl CoA dehydrogenase  3 oxo  4Z  decenyl CoA (HACD33i)
   3 Hydroxy 4Z decenoyl CoA + NAD+ -> 3 oxo 4Z decenoyl CoA + H+ + NADH  (cytosol)

22. Palmitoyl Coenzyme A Hydrolase (HMR_0260)
   H2O + Vaccenyl coenzyme A -> CoA + H+ + Vaccenic acid  (cytosol)

23. Malonyl-CoA Decarboxylase cytoplasmic (MCD), EC 4.1.1.9
   H+ + Malonyl CoA -> Acetyl-CoA + CO2  (cytosol)
   Genes: k141_214_43 and k141_81_105

24. Fatty acid synthase  n C80   lumped reaction (FAS80_L), EC 2.3.1.85
   Acetyl-CoA + 8 H+ + 3 Malonyl CoA + 6 NADPH -> 3 CO2 + 4 CoA + 2 H2O + 6 NADP+ + Octanoate (n-C8:0)  (cytosol)
   Genes: k141_177_432

25. Fatty acid synthase  n C100 (FAS100), EC 2.3.1.85
   3 H+ + Malonyl CoA + 2 NADPH + Octanoate (n-C8:0) -> CO2 + CoA + Decanoate (n-C10:0) + H2O + 2 NADP+  (cytosol)
   Genes: k141_177_432

26. Fatty acid synthase  n C120 (FAS120), EC 2.3.1.85
   Decanoate (n-C10:0) + 3 H+ + Malonyl CoA + 2 NADPH -> CO2 + CoA + Dodecanoate (n-C12:0) + H2O + 2 NADP+  (cytosol)
   Genes: k141_177_432

27. Fatty acid synthase  n C140 (FAS140), EC 2.3.1.85
   Dodecanoate (n-C12:0) + 3 H+ + Malonyl CoA + 2 NADPH -> CO2 + CoA + H2O + 2 NADP+ + Tetradecanoate (n-C14:0)  (cytosol)
   Genes: k141_122_325 or k141_177_432

28. Fatty acid synthase  n C160 (FAS160), EC 2.3.1.85
   3 H+ + Malonyl CoA + 2 NADPH + Tetradecanoate (n-C14:0) -> CO2 + CoA + H2O + Hexadecanoate (n-C16:0) + 2 NADP+  (cytosol)
   Genes: k141_177_432

29. Fatty acid synthase  n C180 (FAS180), EC 2.3.1.85
   3 H+ + Hexadecanoate (n-C16:0) + Malonyl CoA + 2 NADPH -> CO2 + CoA + H2O + 2 NADP+ + Octadecanoate (n-C18:0)  (cytosol)
   Genes: k141_177_432

30. Fatty acid synthase  n C181 (FAS181)
   4 H+ + Hexadecanoate (n-C16:0) + Malonyl CoA + 3 NADPH + O2 -> CO2 + CoA + 3 H2O + 3 NADP+ + Octadecenoate (n-C18:1)  (cytosol)
   Genes: k141_177_432

31. Fatty acid synthase  n C161 (FAS161)
   4 H+ + Malonyl CoA + 3 NADPH + O2 + Tetradecanoate (n-C14:0) -> CO2 + CoA + 3 H2O + Hexadecenoate (n-C16:1) + 3 NADP+  (cytosol)
   Genes: k141_177_432

32. Long-Chain-Fatty-Acid Coenzyme A Ligase (HMR_0188)
   ATP + CoA + Dodecanoate (n-C12:0) -> AMP + Dodecanoyl-CoA (n-C12:0CoA) + Diphosphate  (cytosol)
   Genes: k141_169_171 or k141_177_175 or k141_18_289 or k141_18_366 or k141_78_6

33. PLIPA1E160, EC 3.1.1.32
   H2O + Phosphatidylethanolamine (dihexadecanoyl, n-C16:0) -> 2-Acyl-sn-glycero-3-phosphoethanolamine (n-C16:0) + H+ + Hexadecanoate (n-C16:0)  (cytosol)

34. Fatty acid CoA thioesterase  pentanoate (FACOAE50)
   H2O + Pentanoyl-CoA -> CoA + H+ + Pentanoate  (cytosol)

35. Fatty acid  CoA ligase  pentanoate (FACOAL50i)
   ATP + CoA + Pentanoate -> AMP + Diphosphate + Pentanoyl-CoA  (cytosol)
   Genes: k141_18_366

36. Fatty acid CoA thioesterase  nonanoate (FACOAE90)
   H2O + Nonanoyl CoA -> CoA + H+ + Nonanoate  (cytosol)

37. Fatty acid  CoA ligase  nonanoic acid (FACOAL90i)
   ATP + CoA + Nonanoate -> AMP + Nonanoyl CoA + Diphosphate  (cytosol)
   Genes: k141_18_366